pyrimidine deoxyribonucleosides salvage in an organism or community that the file does not name
Subsystem of IAI1 (PaulineGHG/aucomana), a genome-scale metabolic model of an organism or community that the file does not name. It holds 4 reactions and 5 genes.

- H+ + 2'-deoxycytidine + H2O -> 2'-deoxyuridine + ammonium in the cytosol. cytidine/deoxycytidine deaminase, encoded by (ECIAI1_2614) or (ECIAI1_2220).
- 2'-deoxyuridine + ATP -> H+ + dUMP + ADP in the cytosol. thymidine kinase/deoxyuridine kinase, encoded by ECIAI1_1258.
- a 5,10-methylenetetrahydrofolate + dUMP -> dTMP + a 7,8-dihydrofolate in the cytosol. thymidylate synthetase, encoded by (ECIAI1_4041) or (ECIAI1_2935).
- thymidine + ATP -> H+ + dTMP + ADP in the cytosol. thymidine kinase/deoxyuridine kinase, encoded by ECIAI1_1258.

Genes: ECIAI1_2614, ECIAI1_2220, ECIAI1_1258, ECIAI1_4041, ECIAI1_2935